Sulfur metabolism - Pseudomonas monteilii SB3101
KEGG pathway pmot00920
Organism: Pseudomonas monteilii SB3101 (Prokaryotes > Bacteria > other Gammaproteobacteria > Pseudomonas)
The steps and any description are KEGG's general ones. This genome's genes are matched to them by orthology.
Class: Metabolism > Energy metabolism

Assimilatory sulfate reduction, sulfate => H2S (module M00176, complete in this genome)
Step 1: Sulfate <=> Adenylyl sulfate. ATP + Sulfate <=> Diphosphate + Adenylyl sulfate (R00529, EC 2.7.7.4). Catalysed by bifunctional enzyme CysN/CysC: X970_21240; sulfate adenylyltransferase subunit 2: X970_21245.
Step 2: Adenylyl sulfate => 3'-Phosphoadenylyl sulfate. ATP + Adenylyl sulfate <=> ADP + 3'-Phosphoadenylyl sulfate (R00509, EC 2.7.1.25). Catalysed by bifunctional enzyme CysN/CysC: X970_21240.
Step 3: 3'-Phosphoadenylyl sulfate => Sulfite. Thioredoxin + 3'-Phosphoadenylyl sulfate <=> Thioredoxin disulfide + Sulfite + Adenosine 3',5'-bisphosphate (R02021, EC 1.8.4.8). Catalysed by phosphoadenosine phosphosulfate reductase: X970_07485.
Step 4: Sulfite <=> Hydrogen sulfide. Hydrogen sulfide + 3 NADP+ + 3 H2O <=> Sulfite + 3 NADPH + 3 H+ (R00858, EC 1.8.1.2). Catalysed by sulfite reductase (NADPH) flavoprotein alpha-component: X970_02850, X970_04660; sulfite reductase (NADPH) hemoprotein beta-component: X970_07720.

Further reactions
Thiosulfate => Tetrathionate. 2 Thiosulfate + 2 Ferricytochrome c <=> Tetrathionate + 2 Ferrocytochrome c (R00029, EC 1.8.2.2). Catalysed by thiosulfate dehydrogenase: X970_15580.
Thiosulfate => Sulfate. Thiosulfate + 5 H2O + 8 Ferricytochrome c <=> 2 Sulfate + 8 Ferrocytochrome c + 10 H+ (R10151). Catalysed by sulfur-oxidizing protein SoxY: X970_09105.
3'-Phosphoadenylyl sulfate => Adenylyl sulfate. 3'-Phosphoadenylyl sulfate + H2O <=> Adenylyl sulfate + Orthophosphate (R00508, EC 3.1.3.7). Catalysed by 3'(2'), 5'-bisphosphate nucleotidase: X970_27105.
Hydrogen sulfide => Polysulfide. n Hydrogen sulfide + n Quinone <=> Polysulfide + n Hydroquinone (R10152, EC 1.8.5.4). Catalysed by sulfide:quinone oxidoreductase: X970_25925.
Taurine => Sulfite. Taurine + 2-Oxoglutarate + Oxygen <=> Sulfite + Aminoacetaldehyde + Succinate + CO2 (R05320, EC 1.14.11.17). Catalysed by taurine dioxygenase: tauD (X970_26950).
Alkanesulfonate => Sulfite. Alkanesulfonate + Reduced FMN + Oxygen <=> Aldehyde + FMN + Sulfite + H2O (R07210, EC 1.14.14.5). Catalysed by FMN reductase: X970_26980; alkanesulfonate monooxygenase: X970_26990.
Methanesulfonic acid => Sulfite. Methanesulfonic acid + Reduced FMN + Oxygen <=> FMN + Sulfite + H2O + Formaldehyde (R10206, EC 1.14.14.34, 1.14.14.5). Catalysed by FMN reductase: X970_26980; alkanesulfonate monooxygenase: X970_26990.

Other genes on the map
X970_17425: sulfate ABC transporter substrate-binding protein [K02048]
X970_24440: ABC transporter permease [K23163]
X970_24435: sulfate/thiosulfate transporter subunit [K02046]
cysW (X970_24430): sulfate/thiosulfate transporter permease subunit [K02047]
X970_24425: sulfate ABC transporter ATP-binding protein [K02045; EC 7.3.2.3]
tauA (X970_26965): taurine ABC transporter substrate-binding protein [K15551]
X970_26955: taurine ABC transporter permease [K15552]
tauB (X970_26960): taurine ABC transporter ATP-binding protein [K10831; EC 7.6.2.7]
X970_14130: ABC transporter substrate-binding protein [K15553]
X970_26560: nitrate ABC transporter substrate-binding protein [K15553]
X970_26825: nitrate ABC transporter substrate-binding protein [K15553]
X970_26985: ABC transporter substrate-binding protein [K15553]
X970_26570: ABC transporter permease [K15554]
X970_26830: ABC transporter permease [K15554]
ssuC (X970_26995): sulfonate ABC transporter [K15554]
X970_26565: sulfonate ABC transporter ATP-binding lipoprotein [K15555; EC 7.6.2.14]
X970_26835: sulfonate ABC transporter ATP-binding lipoprotein [K15555; EC 7.6.2.14]
ssuB (X970_27000): aliphatic sulfonate ABC transporter ATP-binding protein [K15555; EC 7.6.2.14]

Modules complete in this genome
Cysteine biosynthesis, serine => cysteine (M00021)
Assimilatory sulfate reduction, sulfate => H2S (M00176)
